The Consensus Genome-Scale Metabolic Model of Yeast (hongzhonglu/digital_cell_course): genome-scale metabolic model of Saccharomyces cerevisiae S288C
File BY4741_Unstressed_1784042189_BY25.xml in the GitHub repository hongzhonglu/digital_cell_course.

The model has 2505 reactions, 2199 metabolites and 708 genes. Metabolites by compartment: cytoplasm 696, extracellular 278, mitochondrion 250, endoplasmic reticulum membrane 230, lipid particle 124, mitochondrial membrane 121, endoplasmic reticulum 89, cell envelope 85, nucleus 70, Golgi membrane 62, vacuolar membrane 61, Golgi 54, peroxisome 41, vacuole 38.

Subsystems (reactions, genes):
- Exchange reaction: 273, 0
- SLIME reaction: 188, 0
- Transport [c, e]: 185, 83
- Glycerophospholipid metabolism: 141, 20
- Glycerolipid metabolism: 126, 16
- Transport [c, m]: 112, 26
- Sphingoglycolipid metabolism: 80, 2
- Transport [erm, lp]: 78, 0
- Transport [c, erm]: 72, 3
- Purine metabolism: 65, 40
- Sphingolipid metabolism: 62, 3
- Transport [ce, erm]: 52, 1
- Pyrimidine metabolism: 49, 23
- Transport [c, n]: 49, 0
- Transport [er, g]: 40, 0
- Transport [erm, vm]: 40, 0
- Steroid biosynthesis: 38, 16
- Inositol phosphate metabolism: 36, 10
- Transport [c, lp]: 34, 0
- Transport [c, v]: 32, 7
- Transport [erm, gm]: 32, 1
- Transport [erm, mm]: 30, 0
- Transport [c, ce]: 29, 3
- Transport [c, er]: 26, 2
- Transport [c, p]: 26, 0
- Cysteine and methionine metabolism: 24, 25
- Glycolysis / gluconeogenesis: 24, 38
- Glycine, serine and threonine metabolism: 23, 20
- tRNA metabolism: 22, 24
- Valine, leucine and isoleucine metabolism: 21, 11
- Arginine and proline metabolism: 20, 12
- Biosynthesis of unsaturated fatty acids: 19, 4
- Phenylalanine, tyrosine and tryptophan biosynthesis: 17, 13
- Pyruvate metabolism: 15, 16
- Citrate cycle (TCA cycle): 15, 21
- Transport [c, mm]: 14, 0
- Fatty acid ester pathway: 14, 17
- Porphyrin and chlorophyll metabolism: 13, 22
- Pentose phosphate pathway: 13, 19
- Transport [c, vm]: 13, 0
- Riboflavin metabolism: 12, 13
- Sulfur metabolism: 12, 11
- Tryptophan metabolism: 12, 10
- Alanine, aspartate and glutamate metabolism: 12, 14
- Fatty acid biosynthesis: 12, 10
- Oxidative phosphorylation: 12, 55
- Histidine metabolism: 11, 8
- Complex alcohol metabolism: 11, 12
- Glutathione metabolism: 11, 18
- Transport [c, g]: 11, 0
- Pantothenate and coa biosynthesis: 10, 10
- Folate biosynthesis: 10, 8
- Arginine biosynthesis: 10, 8
- Terpenoid backbone biosynthesis: 10, 9
- Tyrosine metabolism: 9, 7
- Thiamine metabolism: 9, 6
- Growth: 9, 0
- Dipeptidases: 9, 0
- Lysine metabolism: 8, 11
- Glyoxylate and dicarboxylate metabolism: 8, 4
- Nicotinate and nicotinamide metabolism: 8, 13
- Transport [erm, n]: 8, 0
- Transport [vm, gm]: 8, 0
- Transport [vm, ce]: 8, 0
- Starch and sucrose metabolism: 7, 19
- One carbon pool by folate: 7, 4
- Amino sugar and nucleotide sugar metabolism: 6, 5
- Nitrogen metabolism: 6, 2
- Transport [c, gm]: 6, 0
- Phenylalanine metabolism: 5, 8
- N-glycan biosynthesis: 5, 16
- Galactose metabolism: 5, 2
- Alternate carbon metabolism: 5, 1
- Transport [p, m]: 5, 0
- Butanoate metabolism: 4, 5
- Phosphatidylinositol signaling system: 4, 1
- Beta-alanine metabolism: 4, 3
- Fructose and mannose metabolism: 4, 3
- Transport [erm, er]: 4, 0
- Ubiquinone and other terpenoid-quinone biosynthesis: 3, 0
- C5-branched dibasic acid metabolism: 3, 1
- Transport [m, mm]: 3, 0
- Pentose and glucuronate interconversions: 3, 0
- Propanoate metabolism: 2, 1
- Vitamin b6 metabolism: 2, 1
- Fatty acid degradation: 2, 1
- Cellular response to anaerobic conditions: 2, 1
- Glycosylphosphatidylinositol (gpi)-anchor biosynthesis: 2, 3
- Taurine and hypotaurine metabolism: 2, 0
- Biotin metabolism: 1, 0
- Superoxide metabolism: 1, 1

Biomass reaction biomass pseudoreaction: 55.3 ATP + 55.3 H2O + lipid + protein + carbohydrate + RNA + DNA + cofactor + ion => 55.3 ADP + biomass + 55.3 H+ + 55.3 phosphate